Path2Models BMID000000141397: Nicotinate and nicotinamide metabolism
Organism: Syntrophothermus lipocalidus (strain DSM 12680 / TGB-C1)
19 reactions and 21 genes.
The model assigns no subsystems; reactions are grouped by the KEGG pathway of their KEGG reaction, so a group may be only a fragment of its pathway. Arrows are two-way because the pipeline did not curate directions.

- H(+) + hydrogen peroxide + Iminoaspartate ⇌ dioxygen + L-aspartate(1-) in the intracellular. L-aspartate:oxygen oxidoreductase (EC 1.4.3.16), encoded by Slip_0140 or MetaCyc_GHUR_150_MONOMER. KEGG R00481.
- H(+) + H(+) + Iminoaspartate + NADPH ⇌ L-aspartate(1-) + NADP(+) in the intracellular. L-aspartate:NADP+ oxidoreductase (deaminating) (EC 1.4.1.21), encoded by Slip_0140. KEGG R07407.
- H(+) + H(+) + NADH(2-) + Iminoaspartate ⇌ L-aspartate(1-) + NAD(+) in the intracellular. L-aspartate:NAD+ oxidoreductase (deaminating) (EC 1.4.1.21), encoded by Slip_0140. KEGG R07410.
- H2O + ATP + deamido-NAD(2-) + L-glutamine zwitterion ⇌ H(+) + diphosphate(3-) + AMP + NAD(+) + L-glutamate in the intracellular. Deamido-NAD+:L-glutamine amido-ligase (AMP-forming) (EC 6.3.1.5, 6.3.5.1), encoded by Slip_1570 or Slip_0738 or MetaCyc_GHUR_1697_MONOMER. KEGG R00257.
- H(+) + diphosphate(3-) + AMP + NAD(+) ⇌ NH4(+) + ATP + deamido-NAD(2-) in the intracellular. deamido-NAD+:ammonia ligase (AMP-forming) (EC 6.3.1.5, 6.3.5.1), encoded by Slip_0738 or Slip_1570 or MetaCyc_GHUR_756_MONOMER or MetaCyc_GHUR_1601_MONOMER or MetaCyc_GHUR_1697_MONOMER. KEGG R00189.
- H(+) + nicotinate beta-D-ribonucleotide + ATP ⇌ diphosphate(3-) + deamido-NAD(2-) in the intracellular. ATP:nicotinamide-nucleotide adenylyltransferase (EC 2.7.7.1, 2.7.7.18), encoded by Slip_1681 or MetaCyc_GHUR_1718_MONOMER. KEGG R03005.
- 2 H(+) + 5-phosphoribosyl diphosphate + quinolinate(2-) ⇌ diphosphate(3-) + CO(2) + nicotinate beta-D-ribonucleotide in the intracellular. Nicotinate-nucleotide:pyrophosphate phosphoribosyltransferase (carboxylating) (EC 2.4.2.19), encoded by Slip_0141 or MetaCyc_GHUR_151_MONOMER. KEGG R03348.
- nicotinate beta-D-ribonucleotide + H2O ⇌ beta-D-ribosylnicotinate + phosphate in the intracellular. Nicotinate D-ribonucleotide phosphohydrolase (EC 3.1.3.5), encoded by Slip_1208. KEGG R03346.
- H(+) + nicotinate + 5-phosphoribosyl diphosphate ⇌ diphosphate(3-) + nicotinate beta-D-ribonucleotide in the intracellular. Nicotinate D-ribonucleotide:diphosphate phosphoribosyltransferase (EC 2.4.2.11), no gene assigned. KEGG R01724.
- H2O + beta-nicotinamide D-ribonucleotide ⇌ NH4(+) + nicotinate beta-D-ribonucleotide in the intracellular. Nicotinamide-D-ribonucleotide amidohydrolase (EC 3.5.1.42), encoded by MetaCyc_GHUR_1067_MONOMER. KEGG R02322.
- H2O + nicotinamide ⇌ NH4(+) + nicotinate in the intracellular. Nicotinamide amidohydrolase (EC 3.5.1.19), encoded by MetaCyc_GHUR_519_MONOMER. KEGG R01268.
- H(+) + ATP + beta-nicotinamide D-ribonucleotide ⇌ diphosphate(3-) + NAD(+) in the intracellular. ATP:nicotinamide-nucleotide adenylyltransferase (EC 2.7.7.1, 2.7.7.18), encoded by Slip_1681. KEGG R00137.
- H(+) + NADP(+) + ADP ⇌ ATP + NAD(+) in the intracellular. ATP:NAD+ 2'-phosphotransferase (EC 2.7.1.23), encoded by Slip_0436 or Slip_2078 or MetaCyc_GHUR_448_MONOMER or MetaCyc_GHUR_2125_MONOMER. KEGG R00104.
- NADPH + NAD(+) ⇌ NADH(2-) + NADP(+) in the intracellular. NADPH:NAD+ oxidoreductase (EC 1.6.1.1, 1.6.1.2), encoded by Slip_0436 or Slip_2078. KEGG R00112.
- H2O + NAD(+) ⇌ H(+) + nicotinamide + ADP-D-ribose in the intracellular. NAD nucleosidase, mitochondrial (EC 3.2.2.5, 3.2.2.6, 3.5.1.-), no gene assigned. KEGG R00102.
- H2O + beta-nicotinamide D-ribonucleotide ⇌ H(+) + nicotinamide + D-ribose 5-phosphate in the intracellular. Nicotinamide D-ribonucleotide phosphoribohydrolase (EC 3.2.2.14), no gene assigned. KEGG R01270.
- H2O + NAD(+) ⇌ 2 H(+) + AMP + beta-nicotinamide D-ribonucleotide in the intracellular. NAD+ phosphohydrolase (EC 3.6.1.22, 3.6.1.9, 6.5.1.2), no gene assigned. KEGG R00103.
- H2O + beta-nicotinamide D-ribonucleotide ⇌ beta-nicotinamide D-riboside + phosphate in the intracellular. Nicotinamide ribonucleotide phosphohydrolase (EC 3.1.3.5), encoded by Slip_1208. KEGG R02323.
- Iminoaspartate + glycerone phosphate ⇌ 2 H2O + quinolinate(2-) + phosphate in the intracellular. glycerone phosphate:iminosuccinate alkyltransferase (cyclizing) (EC 2.5.1.72), encoded by Slip_0139 or MetaCyc_GHUR_149_MONOMER or MetaCyc_GHUR_321_MONOMER. KEGG R04292.